Pathway: Lysine biosynthesis - Brucella abortus NCTC 10505
KEGG pathway babc00300
Organism: Brucella abortus NCTC 10505 (Prokaryotes > Bacteria > Alphaproteobacteria > Brucella)
Projected from a reference pathway through KEGG orthologs, so not all of it need apply to this organism.
Class: Metabolism > Amino acid metabolism

Lysine biosynthesis, succinyl-DAP pathway, aspartate => lysine (module M00016, complete in this genome)
1) L-Aspartate => 4-Phospho-L-aspartate. ATP + L-Aspartate <=> ADP + 4-Phospho-L-aspartate (R00480, EC 2.7.2.4). Catalysed by aspartate kinase: DO78_1721.
2) 4-Phospho-L-aspartate => L-Aspartate 4-semialdehyde. L-Aspartate 4-semialdehyde + Orthophosphate + NADP+ <=> 4-Phospho-L-aspartate + NADPH + H+ (R02291, EC 1.2.1.11). Catalysed by aspartate-semialdehyde dehydrogenase: asd (DO78_2709).
3) L-Aspartate 4-semialdehyde => (2S,4S)-4-Hydroxy-2,3,4,5-tetrahydrodipicolinate. L-Aspartate 4-semialdehyde + Pyruvate <=> (2S,4S)-4-Hydroxy-2,3,4,5-tetrahydrodipicolinate + H2O (R10147, EC 4.3.3.7). Catalysed by 4-hydroxy-tetrahydrodipicolinate synthase: dapA (DO78_574), DO78_2283.
4) (2S,4S)-4-Hydroxy-2,3,4,5-tetrahydrodipicolinate => 2,3,4,5-Tetrahydrodipicolinate. 2,3,4,5-Tetrahydrodipicolinate + NAD+ + H2O <=> (2S,4S)-4-Hydroxy-2,3,4,5-tetrahydrodipicolinate + NADH + H+ (R04198, EC 1.17.1.8). Catalysed by 4-hydroxy-tetrahydrodipicolinate reductase: dapB (DO78_2870). Alternatively: 2,3,4,5-Tetrahydrodipicolinate + NADP+ + H2O <=> (2S,4S)-4-Hydroxy-2,3,4,5-tetrahydrodipicolinate + NADPH + H+ (R04199, EC 1.17.1.8). Catalysed by 4-hydroxy-tetrahydrodipicolinate reductase: dapB.
5) 2,3,4,5-Tetrahydrodipicolinate => N-Succinyl-2-L-amino-6-oxoheptanedioate. Succinyl-CoA + 2,3,4,5-Tetrahydrodipicolinate + H2O <=> CoA + N-Succinyl-2-L-amino-6-oxoheptanedioate (R04365, EC 2.3.1.117). Catalysed by 2,3,4,5-tetrahydropyridine-2,6-dicarboxylate N-succinyltransferase: dapD (DO78_2850).
6) N-Succinyl-2-L-amino-6-oxoheptanedioate <=> N-Succinyl-LL-2,6-diaminoheptanedioate. N-Succinyl-LL-2,6-diaminoheptanedioate + 2-Oxoglutarate <=> N-Succinyl-2-L-amino-6-oxoheptanedioate + L-Glutamate (R04475, EC 2.6.1.17). Catalysed by acetylornithine/N-succinyldiaminopimelate aminotransferase: argD (DO78_257).
7) N-Succinyl-LL-2,6-diaminoheptanedioate => LL-2,6-Diaminoheptanedioate. N-Succinyl-LL-2,6-diaminoheptanedioate + H2O <=> Succinate + LL-2,6-Diaminoheptanedioate (R02734, EC 3.5.1.18). Catalysed by succinyl-diaminopimelate desuccinylase: dapE (DO78_2852).
8) LL-2,6-Diaminoheptanedioate <=> meso-2,6-Diaminoheptanedioate (R02735, EC 5.1.1.7). Catalysed by diaminopimelate epimerase: dapF (DO78_1777).
9) meso-2,6-Diaminoheptanedioate => L-Lysine. meso-2,6-Diaminoheptanedioate <=> L-Lysine + CO2 (R00451, EC 4.1.1.20). Catalysed by diaminopimelate decarboxylase: lysA (DO78_1823).

Further reactions
  meso-2,6-Diaminoheptanedioate => UDP-N-acetylmuramoyl-L-alanyl-gamma-D-glutamyl-meso-2,6-diaminopimelate. ATP + UDP-N-acetylmuramoyl-L-alanyl-D-glutamate + meso-2,6-Diaminoheptanedioate <=> ADP + Orthophosphate + UDP-N-acetylmuramoyl-L-alanyl-gamma-D-glutamyl-meso-2,6-diaminopimelate (R02788, EC 6.3.2.13). Catalysed by UDP-N-acetylmuramoyl-L-alanyl-D-glutamate--2,6-diaminopimelate ligase: murE (DO78_1324).
  UDP-N-acetylmuramoyl-L-alanyl-gamma-D-glutamyl-meso-2,6-diaminopimelate => UDP-N-acetylmuramoyl-L-alanyl-D-glutamyl-6-carboxy-L-lysyl-D-alanyl-D-alanine. ATP + UDP-N-acetylmuramoyl-L-alanyl-gamma-D-glutamyl-meso-2,6-diaminopimelate + D-Alanyl-D-alanine <=> ADP + Orthophosphate + UDP-N-acetylmuramoyl-L-alanyl-D-glutamyl-6-carboxy-L-lysyl-D-alanyl-D-alanine (R04617, EC 6.3.2.10). Catalysed by UDP-N-acetylmuramoyl-tripeptide--D-alanyl-D-alanine ligase: murF (DO78_1323).
  L-Homoserine <=> L-Aspartate 4-semialdehyde. L-Homoserine + NAD+ <=> L-Aspartate 4-semialdehyde + NADH + H+ (R01773, EC 1.1.1.3). Catalysed by homoserine dehydrogenase: DO78_1174.
  L-Homoserine <=> L-Aspartate 4-semialdehyde. L-Homoserine + NADP+ <=> L-Aspartate 4-semialdehyde + NADPH + H+ (R01775, EC 1.1.1.3). Catalysed by homoserine dehydrogenase: DO78_1174.

Modules complete in this genome
  Lysine biosynthesis, succinyl-DAP pathway, aspartate => lysine (M00016)
